Alanine, aspartate and glutamate metabolism in Eshraghiella crossota
Subsystem of 45851.0 (lanl/friendlyNets), a genome-scale metabolic model of Eshraghiella crossota. It holds 12 reactions and 17 genes.
The model file names no subsystems; reactions are grouped by the subsystem or pathway that their identifiers have in BiGG, VMH, KEGG or MetaCyc, so a group may be only a fragment of its pathway.

1. Carbon-dioxide:ammonia ligase (ADP-forming,carbamate-phosphorylating) (rxn00113_c0), EC 6.3.4.16, 6.3.4.16-
   H2O + 2 ATP + CO2 + NH3 -> Carbamoylphosphate + 2 ADP + Phosphate + 3 H+  (cytosol)
   Genes: NQ527_RS02645 [WP_005604391.1]

2. (S)-1-pyrroline-5-carboxylate:NAD+ oxidoreductase (rxn00503_c0), EC 1.5.1.12
   2 H2O + NAD + 1-Pyrroline-5-carboxylate -> NADH + L-Glutamate + H+  (cytosol)

3. L-glutamine:D-fructose-6-phosphate isomerase (deaminating) (rxn00555_c0), EC 2.6.1.16
   L-Glutamine + D-fructose-6-phosphate <-> L-Glutamate + D-Glucosamine phosphate  (cytosol)
   Genes: glmS [WP_005603389.1]

4. L-Glutamate:ammonia ligase (ADP-forming) (rxn00187_c0), EC 6.3.1.2
   ATP + NH3 + L-Glutamate -> ADP + Phosphate + L-Glutamine + H+  (cytosol)
   Genes: NQ527_RS02050 [WP_005604588.1] or glnA [WP_005602493.1]

5. L-Glutamine amidohydrolase (rxn00189_c0), EC 3.5.1.2, 3.5.1.38, 6.3.5.4
   H2O + L-Glutamine -> NH3 + L-Glutamate  (cytosol)
   Genes: carB [WP_005602271.1] or NQ527_RS09290 [WP_005602273.1] or NQ527_RS05035 [WP_005603496.1]

6. L-Glutamate:NADP+ oxidoreductase (deaminating) (rxn00184_c0), EC 1.4.1.3, 1.4.1.4
   H2O + NADP + L-Glutamate <-> NADPH + NH3 + 2-Oxoglutarate + H+  (cytosol)
   Genes: gdhA [WP_005603179.1] or NQ527_RS04165 [WP_005603904.1] or gltB [WP_040332109.1]

7. L-Aspartate:2-oxoglutarate aminotransferase (rxn00260_c0), EC 2.6.1.1
   2-Oxoglutarate + L-Aspartate <-> L-Glutamate + Oxaloacetate  (cytosol)
   Genes: pdxR [WP_040332097.1] or NQ527_RS09495 [WP_040331886.1] or NQ527_RS01180 [WP_005601828.1] or NQ527_RS03240 [WP_005604214.1] or NQ527_RS03240 [WP_005604214.1]

8. L-Glutamate:NADP+ oxidoreductase (transaminating) (rxn00085_c0), EC 1.4.1.13
   NADP + 2 L-Glutamate <-> NADPH + 2-Oxoglutarate + L-Glutamine + H+  (cytosol)
   Genes: NQ527_RS04165 [WP_005603904.1] and gltB [WP_040332109.1]

9. 2-(Nomega-L-arginino)succinate arginine-lyase (fumarate-forming) (rxn00802_c0), EC 4.3.2.1
   L-Argininosuccinate <-> L-Arginine + Fumarate  (cytosol)
   Genes: argH [WP_005603317.1]

10. L-Citrulline:L-aspartate ligase (AMP-forming) (rxn01434_c0), EC 6.3.4.5
   Citrulline + ATP + L-Aspartate -> PPi + AMP + 2 H+ + L-Argininosuccinate  (cytosol)
   Genes: NQ527_RS05615 [WP_005603307.1]

11. L-Asparagine amidohydrolase (rxn00342_c0), EC 3.5.1.1, 3.5.1.38
   L-Asparagine + H2O -> NH3 + L-Aspartate  (cytosol)
   Genes: NQ527_RS11440 [WP_005601414.1]

12. L-Aspartate:ammonia ligase (AMP-forming) (rxn00340_c0), EC 6.3.1.1, 6.3.5.4
   ATP + NH3 + L-Aspartate -> PPi + AMP + 2 H+ + L-Asparagine  (cytosol)

Genes: argH, glmS, NQ527_RS02050, glnA, NQ527_RS02645, carB, NQ527_RS09290, NQ527_RS05035, gdhA, NQ527_RS04165, gltB, pdxR, NQ527_RS09495, NQ527_RS01180, NQ527_RS03240, NQ527_RS05615, NQ527_RS11440